One subsystem of FNED7-bin-2 (celawson87/reverseEcology), a genome-scale metabolic model of an organism or community that the file does not name: 4 reactions and 4 genes.
The model file names no subsystems; reactions are grouped by the subsystem or pathway that their identifiers have in BiGG, VMH, KEGG or MetaCyc, so a group may be only a fragment of its pathway.

reaction | equation | compartment | EC | gene rule | PMID
LL-2,6-Diaminoheptanedioate 2-epimerase | LL-2,6-Diaminopimelate <-> meso-2,6-Diaminopimelate | cytosol | 5.1.1.7 | FNED7-bin-2_CDS_2526 | -
UDP N acetylmuramoyl L alanyl D glutamate L meso 2 6 diaminoheptanedioate gamma ligase ADP forming | ATP + meso-2,6-Diaminopimelate + UDP-N-acetylmuramoyl-L-alanyl-D-glutamate -> ADP + Phosphate + H+ + UDP-N-acetylmuramoyl-L-alanyl-D-gamma-glutamyl-meso-2-6-diaminopimelate | cytosol | 6.3.2.13 | FNED7-bin-2_CDS_2855 | -
meso 2 6 diaminoheptanedioate carboxy lyase L lysine forming | H+ + meso-2,6-Diaminopimelate -> CO2 + L-Lysine | cytosol | 4.1.1.20 | FNED7-bin-2_CDS_2034 | -
Succinyl CoA 2 3 4 5 tetrahydropyridine 2 6 dicarboxylate N succinyltransferase | CoA + N-Succinyl-L-2-amino-6-oxopimelate -> H2O + Succinyl-CoA + tetrahydrodipicolinate | cytosol | 2.3.1.117 | FNED7-bin-2_CDS_2109 or FNED7-bin-2_CDS_2109 | -

Genes: FNED7-bin-2_CDS_2526, FNED7-bin-2_CDS_2855, FNED7-bin-2_CDS_2034, FNED7-bin-2_CDS_2109

Subsystem: Lysine biosynthesis